Glycerophospholipid metabolism in Escherichia coli 95 0943 (part 1 of 2)
Subsystem of AGORA2 Escherichia coli 95 0943, a genome-scale metabolic model of Escherichia coli 95 0943, version 2.01. It holds 205 reactions and 77 genes.

1. 2-Acyl-1-(1-alkenyl)-sn-glycero-3-phosphate hydrolase (AAGPH)
   2-Acyl-1-(1-Alkenyl)-Sn-Glycero-3-Phosphate + H2O ⇌ 1-Alkenyl-2-acylglycerol + 2 H+ + phosphate  (cytosol)
   Genes: WP_001302045.1

2. CDPcholine:1-alkenyl-2-acylglycerol cholinephosphotransferase (AAGCPT)
   1-Alkenyl-2-acylglycerol + CDPcholine ⇌ Choline plasmalogen + CMP + H+  (cytosol)
   Genes: WP_001295633.1

3. Acetyl-CoA:1-alkyl-sn-glycero-3-phosphate 2-O-acetyltransferase (AGPAT)
   1-alkyl-sn-glycerol 3-phosphate(1-) + Acetyl-CoA + H+ ⇌ 2-Acetyl-1-alkyl-sn-glycero-3-phosphate + CoA  (cytosol)
   Genes: EC950943_RS13325 or WP_000989419.1

4. 14-methyl-hexa-decanoyl-ACP[acyl-carrier-protein] transferase (AIHPDCOATA), EC 2.3.1.180
   14-methyl-hexa-decanoyl-ACP + CoA ⇌ acyl carrier protein + fa12coa,Anteiso-C17:0 CoA Anteisoheptadecanoyl-CoA  (cytosol)
   Genes: EC950943_RS18315 or EC950943_RS29485 or EC950943_RS17515
   MetaNetX MNXR53361

5. 2-methylbutanoyl-CoA[acyl-carrier-protein] transferase (2MBCOATA), EC 2.3.1.180
   2-methylbutanoyl-CoA(4-) + acyl carrier protein ⇌ 2-methylbutanoyl-ACP,2-methylbutyryl-ACP + CoA  (cytosol)
   Genes: EC950943_RS17515 or EC950943_RS29485 or EC950943_RS18315
   MetaNetX MNXR53357

6. 12-methyl-tetra-decanoyl-ACP[acyl-carrier-protein] transferase (AIPDCOATA), EC 2.3.1.180
   12-methyl-tetra-decanoyl-ACP + CoA ⇌ acyl carrier protein + fa4coa,Anteiso-C15:0 CoA Anteisopentadecanoyl-CoA  (cytosol)
   Genes: EC950943_RS17515 or EC950943_RS29485 or EC950943_RS18315
   MetaNetX MNXR53360

7. 2-methylpropionyl-CoA[acyl-carrier-protein] transferase (IBCOATA), EC 2.3.1.180
   acyl carrier protein + isobutyryl-CoA(4-) ⇌ 2-methylpropionyl-ACP,isobutyryl-ACP + CoA  (cytosol)
   Genes: EC950943_RS17515 or EC950943_RS18315 or EC950943_RS29485
   MetaNetX MNXR53359

8. 14-methyl-pentadecanoyl-ACP[acyl-carrier-protein] transferase (IHDCOATA), EC 2.3.1.180
   14-methyl-pentadecanoyl-ACP + CoA ⇌ acyl carrier protein + fa6coa,Iso-C16:0 CoA Isohexadecanoyl-CoA  (cytosol)
   Genes: EC950943_RS18315 or EC950943_RS29485 or EC950943_RS17515
   MetaNetX MNXR53365

9. 15-methyl-hexa-decanoyl-ACP[acyl-carrier-protein] transferase (IHPDCOATA), EC 2.3.1.180
   15-methyl-hexa-decanoyl-ACP + CoA ⇌ acyl carrier protein + fa11coa, Iso-C17:0 CoA Isoheptadecanoyl-CoA  (cytosol)
   Genes: EC950943_RS17515 or EC950943_RS29485 or EC950943_RS18315
   MetaNetX MNXR53363

10. 13-methyl-tetra-decanoyl-ACP[acyl-carrier-protein] transferase (IPDCOATA), EC 2.3.1.180
   13-methyl-tetra-decanoyl-ACP + CoA ⇌ acyl carrier protein + fa3coa,Iso-C15:0 CoA Isopentadecanoyl-CoA  (cytosol)
   Genes: EC950943_RS18315 or EC950943_RS29485 or EC950943_RS17515
   MetaNetX MNXR53362

11. 12-methyl-tridecanoyl-ACP[acyl-carrier-protein] transferase (ITDCOATA), EC 2.3.1.180
   12-methyl-tridecanoyl-ACP + CoA ⇌ acyl carrier protein + fa1coa,Iso-C14:0 CoA Isotetradecanoyl-CoA  (cytosol)
   Genes: EC950943_RS17515 or EC950943_RS29485 or EC950943_RS18315
   MetaNetX MNXR53364

12. 3-methylbutanoyl-CoA[acyl-carrier-protein] transferase (IVCOATA), EC 2.3.1.180
   acyl carrier protein + Isovaleryl-CoA ⇌ 3-methylbutanoyl-ACP,isovaleryl-ACP + CoA  (cytosol)
   Genes: EC950943_RS17515 or EC950943_RS29485 or EC950943_RS18315
   MetaNetX MNXR53358

13. hexadecanoyl-ACP[acyl-carrier-protein] transferase (PMTCOATA), EC 2.3.1.180
   CoA + Palmitoyl-ACP (n-C16:0ACP) ⇌ acyl carrier protein + Palmitoyl-CoA (n-C16:0CoA)  (cytosol)
   Genes: EC950943_RS29485 or EC950943_RS18315 or EC950943_RS17515
   MetaNetX MNXR78083

14. stearyl-ACP[acyl-carrier-protein] transferase (STCOATA), EC 2.3.1.180
   CoA + Octadecanoyl-ACP (n-C18:0ACP) ⇌ acyl carrier protein + Stearoyl-CoA (n-C18:0CoA)  (cytosol)
   Genes: EC950943_RS17515 or EC950943_RS18315 or EC950943_RS29485
   MetaNetX MNXR53368

15. tetradecanoyl-ACP[acyl-carrier-protein] transferase (TDCOATA), EC 2.3.1.180
   CoA + Myristoyl-ACP (n-C14:0ACP) ⇌ acyl carrier protein + Tetradecanoyl-CoA (n-C14:0CoA)  (cytosol)
   Genes: EC950943_RS17515 or EC950943_RS29485 or EC950943_RS18315
   MetaNetX MNXR53366

16. myristoyl-1-acylglycerol-3-phosphate O-acyltransferase (ACOAAGPAT140), EC 2.3.1.51
   1-tetradecanoyl-sn-glycerol 3-phosphate + Tetradecanoyl-CoA (n-C14:0CoA) → CoA + 1,2-ditetradecanoyl-sn-glycerol 3-phosphate  (cytosol)
   Genes: EC950943_RS06465 or WP_000965712.1 or WP_001412666.1
   MetaNetX MNXR94333

17. CDP-diacylglycerol synthetase (n-C14:0) (DASYN140), EC 2.7.7.41
   CTP + H+ + 1,2-ditetradecanoyl-sn-glycerol 3-phosphate → CDP-1,2-ditetradecanoylglycerol + Diphosphate  (cytosol)
   Genes: EC950943_RS15175 or WP_000922446.1 or EC950943_RS23355 or WP_000890958.1
   MetaNetX MNXR82152

18. CDP-Diacylglycerol pyrophostatase (n-C14:0) (CDAPPA140), EC 3.6.1.26
   CDP-1,2-ditetradecanoylglycerol + H2O → CMP + 2 H+ + 1,2-ditetradecanoyl-sn-glycerol 3-phosphate  (cytosol)
   Genes: EC950943_RS01935 or WP_000708998.1
   MetaNetX MNXR81884

19. Phosphatidylglycerol synthase (n-C14:0) (PGSA140), EC 2.7.8.5
   CDP-1,2-ditetradecanoylglycerol + Glycerol 3-phosphate → CMP + H+ + Phosphatidylglycerophosphate (ditetradecanoyl, n-C14:0)  (cytosol)
   Genes: EC950943_RS12410 or WP_001160187.1 or EC950943_RS15180
   MetaNetX MNXR69693

20. phosphatidylglycerol phosphate phosphatase (n-C14:0) (PGPP140), EC 3.1.3.27
   H2O + Phosphatidylglycerophosphate (ditetradecanoyl, n-C14:0) → Phosphatidylglycerol (ditetradecanoyl, n-C14:0) + phosphate  (cytosol)
   Genes: (WP_000154043.1 or EC950943_RS21945) or (EC950943_RS15720 or WP_001256538.1)
   MetaNetX MNXR94243

21. myristoyl-cardiolipin synthase (CLPNS140), EC 2.7.8.-
   2 Phosphatidylglycerol (ditetradecanoyl, n-C14:0) ⇌ cardiolipin (tetratetradecanoyl, n-C14:0) + Glycerol  (cytosol)
   Genes: EC950943_RS20110 or EC950943_RS16315
   MetaNetX MNXR94338

22. palmitoyl-cardiolipin synthase (CLPNS160), EC 2.7.8.-
   2 Phosphatidylglycerol (dihexadecanoyl, n-C16:0) ⇌ cardiolipin (tetrahexadecanoyl, n-C16:0) + Glycerol  (cytosol)
   Genes: EC950943_RS16315 or EC950943_RS20110
   MetaNetX MNXR80553

23. stearoyl-cardiolipin synthase (CLPNS180), EC 2.7.8.-
   2 Phosphatidylglycerol (dioctadecanoyl, n-C18:0) ⇌ cardiolipin (tetraoctadecanoyl, n-C18:0) + Glycerol  (cytosol)
   Genes: EC950943_RS20110 or EC950943_RS16315
   MetaNetX MNXR80555

24. anteisopentadecanoyl-cardiolipin synthase (CLPNSAI15), EC 2.7.8.-
   2 Phosphatidylglycerol (12-methyl-tetradecanoyl, anteiso-C15) ⇌ cardiolipin (12-methyl-tetradecanoyl, anteiso-C15) + Glycerol  (cytosol)
   Genes: EC950943_RS20110 or EC950943_RS16315
   MetaNetX MNXR80560

25. anteisoheptadecanoyl-cardiolipin synthase (CLPNSAI17), EC 2.7.8.-
   2 Phosphatidylglycerol (14-methyl-hexadecanoyl, anteiso-C17) ⇌ cardiolipin (14-methyl-hexadecanoyl, anteiso-C17) + Glycerol  (cytosol)
   Genes: EC950943_RS20110 or EC950943_RS16315
   MetaNetX MNXR80557

26. isotetradecanoyl-cardiolipin synthase (CLPNSI14), EC 2.7.8.-
   2 Phosphatidylglycerol (12-methyltridecanoyl, iso-C14) ⇌ cardiolipin (12-methyl-tridecanoyl, iso-C14) + Glycerol  (cytosol)
   Genes: EC950943_RS20110 or EC950943_RS16315
   MetaNetX MNXR80558

27. isopentadecanoyl-cardiolipin synthase (CLPNSI15), EC 2.7.8.-
   2 Phosphatidylglycerol (13-methyltetradecanoyl, iso-C15) ⇌ cardiolipin (13-methyl-tetradecanoyl, iso-C15) + Glycerol  (cytosol)
   Genes: EC950943_RS16315 or EC950943_RS20110
   MetaNetX MNXR80559

28. isohexadecanoyl-cardiolipin synthase (CLPNSI16), EC 2.7.8.-
   2 Phosphatidylglycerol (14-methylpentadecanoyl, iso-C16) ⇌ cardiolipin (14-methyl-pentadecanoyl, iso-C16) + Glycerol  (cytosol)
   Genes: EC950943_RS16315 or EC950943_RS20110
   MetaNetX MNXR80561

29. isoheptadecanoyl-cardiolipin synthase (CLPNSI17), EC 2.7.8.-
   2 Phosphatidylglycerol (15-methyl-hexadecanoyl, iso-C17) ⇌ cardiolipin (15-methyl-hexadecanoyl, iso-C17) + Glycerol  (cytosol)
   Genes: EC950943_RS20110 or EC950943_RS16315
   MetaNetX MNXR80556

30. Glycerol dehydrogenase (GLYCDx), EC 1.1.1.6
   Glycerol + NAD+ → glycerone + H+ + NADH  (cytosol)
   Genes: (EC950943_RS01775 or WP_000374012.1 or EC950943_RS21110) or (EC950943_RS21110 or EC950943_RS01775 or WP_000374012.1)
   MetaNetX MNXR69172

31. Glycerol Kinase (GLYK), EC 2.7.1.30
   ATP + Glycerol → ADP + Glycerol 3-phosphate + H+  (cytosol)
   Genes: EC950943_RS01900 or WP_000136788.1
   Rhea 21647; KEGG R00847; MetaNetX MNXR100348

32. glycerol-3-phosphate acyltransferase (C12:0) (G3PAT120), EC 2.3.1.15
   Dodecanoyl-ACP (n-C12:0ACP) + Glycerol 3-phosphate → 1-acyl-sn-glycerol 3-phosphate(2-) + acyl carrier protein  (cytosol)
   Genes: (WP_001272796.1 or EC950943_RS01290) or (EC950943_RS17525 and EC950943_RS06285)
   MetaNetX MNXR55513

33. 1-tetradecanoyl-sn-glycerol 3-phosphate O-acyltransferase (n-C12:0) (AGPAT120), EC 2.3.1.51
   1-acyl-sn-glycerol 3-phosphate(2-) + Dodecanoyl-ACP (n-C12:0ACP) → acyl carrier protein + 1,2-didodecanoyl-sn-glycerol 3-phosphate  (cytosol)
   Genes: EC950943_RS06465 or WP_001412666.1 or WP_000965712.1
   MetaNetX MNXR68311

34. CDP-diacylglycerol synthetase (n-C12:0) (DASYN120), EC 2.7.7.41
   CTP + H+ + 1,2-didodecanoyl-sn-glycerol 3-phosphate → CDP-1,2-didodecanoylglycerol + Diphosphate  (cytosol)
   Genes: EC950943_RS23355 or WP_000890958.1 or WP_000922446.1 or EC950943_RS15175
   MetaNetX MNXR68647

35. CDP-Diacylglycerol pyrophostatase (n-C12:0) (CDAPPA120), EC 3.6.1.26
   CDP-1,2-didodecanoylglycerol + H2O → CMP + 2 H+ + 1,2-didodecanoyl-sn-glycerol 3-phosphate  (cytosol)
   Genes: WP_000708998.1 or EC950943_RS01935
   MetaNetX MNXR68488

36. Phosphatidylglycerol synthase (n-C12:0) (PGSA120), EC 2.7.8.5
   CDP-1,2-didodecanoylglycerol + Glycerol 3-phosphate → CMP + H+ + Phosphatidylglycerophosphate (didodecanoyl, n-C12:0)  (cytosol)
   Genes: EC950943_RS15180 or EC950943_RS12410 or WP_001160187.1
   MetaNetX MNXR69692

37. phosphatidylglycerol phosphate phosphatase (n-C14:0) (PGPP120), EC 3.1.3.27
   H2O + Phosphatidylglycerophosphate (didodecanoyl, n-C12:0) → Phosphatidylglycerol (didodecanoyl, n-C12:0) + phosphate  (cytosol)
   Genes: (WP_000154043.1 or EC950943_RS21945) or (WP_001256538.1 or EC950943_RS15720)
   MetaNetX MNXR69680

38. Phosphatidylserine syntase (n-C12:0) (PSSA120), EC 2.7.8.8
   CDP-1,2-didodecanoylglycerol + L-serine → CMP + H+ + phosphatidylserine (didodecanoyl, n-C12:0)  (cytosol)
   Genes: EC950943_RS08605
   MetaNetX MNXR69812

39. Phosphatidylserine decarboxylase (n-C12:0) (PSD120), EC 4.1.1.65
   H+ + phosphatidylserine (didodecanoyl, n-C12:0) → CO2 + phosphatidylethanolamine (didodecanoyl, n-C12:0)  (cytosol)
   Genes: EC950943_RS00695
   MetaNetX MNXR84034

40. Lysophospholipase L1 (2-acylglycerophosphotidate, n-C12:0) (LPLIPAL1A120), EC 3.1.1.5
   1-acyl-sn-glycerol 3-phosphate(2-) + H2O → laurate + Glycerol 3-phosphate + H+  (cytosol)
   Genes: WP_000487652.1 or EC950943_RS02375
   MetaNetX MNXR3269

41. glycerol-3-phosphate acyltransferase (C14:0) (G3PAT140), EC 2.3.1.15
   Glycerol 3-phosphate + Myristoyl-ACP (n-C14:0ACP) → 1-tetradecanoyl-sn-glycerol 3-phosphate + acyl carrier protein  (cytosol)
   Genes: (WP_001272796.1 or EC950943_RS01290) or (EC950943_RS06285 and EC950943_RS17525)
   MetaNetX MNXR69065

42. 1-tetradecanoyl-sn-glycerol 3-phosphate O-acyltransferase (n-C14:0) (AGPAT140), EC 2.3.1.51
   1-tetradecanoyl-sn-glycerol 3-phosphate + Myristoyl-ACP (n-C14:0ACP) → acyl carrier protein + 1,2-ditetradecanoyl-sn-glycerol 3-phosphate  (cytosol)
   Genes: WP_001412666.1 or WP_000965712.1 or EC950943_RS06465
   MetaNetX MNXR81582

43. Lysophospholipase L1 (2-acylglycerophosphotidate, n-C14:0) (LPLIPAL1A140), EC 3.1.1.5
   1-tetradecanoyl-sn-glycerol 3-phosphate + H2O → Glycerol 3-phosphate + H+ + tetradecanoate (n-C14:0)  (cytosol)
   Genes: WP_000487652.1 or EC950943_RS02375
   MetaNetX MNXR3270

44. glycerol-3-phosphate acyltransferase (C14:1) (G3PAT141), EC 2.3.1.15
   Glycerol 3-phosphate + cis-tetradec-7-enoyl-[acyl-carrier protein] (n-C14:1) → 1-tetradec-7-enoyl-sn-glycerol 3-phosphate + acyl carrier protein  (cytosol)
   Genes: (WP_001272796.1 or EC950943_RS01290) or (EC950943_RS17525 and EC950943_RS06285)
   MetaNetX MNXR69066

45. 1-tetradec-7-enoyl-sn-glycerol 3-phosphate O-acyltransferase (n-C14:1) (AGPAT141), EC 2.3.1.51
   1-tetradec-7-enoyl-sn-glycerol 3-phosphate + cis-tetradec-7-enoyl-[acyl-carrier protein] (n-C14:1) → acyl carrier protein + 1,2-ditetradec-7-enoyl-sn-glycerol 3-phosphate  (cytosol)
   Genes: WP_001412666.1 or WP_000965712.1 or EC950943_RS06465
   MetaNetX MNXR68313

46. CDP-diacylglycerol synthetase (n-C14:1) (DASYN141), EC 2.7.7.41
   CTP + H+ + 1,2-ditetradec-7-enoyl-sn-glycerol 3-phosphate → CDP-1,2-ditetradec-7-enoylglycerol + Diphosphate  (cytosol)
   Genes: EC950943_RS23355 or WP_000890958.1 or WP_000922446.1 or EC950943_RS15175
   MetaNetX MNXR68649

47. CDP-Diacylglycerol pyrophostatase (n-C14:1) (CDAPPA141), EC 3.6.1.26
   CDP-1,2-ditetradec-7-enoylglycerol + H2O → CMP + 2 H+ + 1,2-ditetradec-7-enoyl-sn-glycerol 3-phosphate  (cytosol)
   Genes: WP_000708998.1 or EC950943_RS01935
   MetaNetX MNXR68490

48. Phosphatidylglycerol synthase (n-C14:1) (PGSA141), EC 2.7.8.5
   CDP-1,2-ditetradec-7-enoylglycerol + Glycerol 3-phosphate → CMP + H+ + Phosphatidylglycerophosphate (ditetradec-7-enoyl, n-C14:1)  (cytosol)
   Genes: EC950943_RS15180 or WP_001160187.1 or EC950943_RS12410
   MetaNetX MNXR69694

49. phosphatidylglycerol phosphate phosphatase (n-C14:1) (PGPP141), EC 3.1.3.27
   H2O + Phosphatidylglycerophosphate (ditetradec-7-enoyl, n-C14:1) → Phosphatidylglycerol (ditetradec-7-enoyl, n-C14:1) + phosphate  (cytosol)
   Genes: (WP_000154043.1 or EC950943_RS21945) or (WP_001256538.1 or EC950943_RS15720)
   MetaNetX MNXR94244

50. Phosphatidylserine syntase (n-C14:1) (PSSA141), EC 2.7.8.8
   CDP-1,2-ditetradec-7-enoylglycerol + L-serine → CMP + H+ + phosphatidylserine (ditetradec-7-enoyl, n-C14:1)  (cytosol)
   Genes: EC950943_RS08605
   MetaNetX MNXR69814

51. Phosphatidylserine decarboxylase (n-C14:1) (PSD141), EC 4.1.1.65
   H+ + phosphatidylserine (ditetradec-7-enoyl, n-C14:1) → CO2 + phosphatidylethanolamine (ditetradec-7-enoyl, n-C14:1)  (cytosol)
   Genes: EC950943_RS00695
   MetaNetX MNXR94266

52. Lysophospholipase L1 (2-acylglycerophosphotidate, n-C14:1) (LPLIPAL1A141), EC 3.1.1.5
   1-tetradec-7-enoyl-sn-glycerol 3-phosphate + H2O → Glycerol 3-phosphate + H+ + tetradecenoate (n-C14:1)  (cytosol)
   Genes: WP_000487652.1 or EC950943_RS02375
   MetaNetX MNXR69333

53. glycerol-3-phosphate acyltransferase (C16:0) (G3PAT160), EC 2.3.1.15
   Glycerol 3-phosphate + Palmitoyl-ACP (n-C16:0ACP) → 1-hexadecanoyl-sn-glycerol 3-phosphate + acyl carrier protein  (cytosol)
   Genes: (EC950943_RS01290 or WP_001272796.1) or (EC950943_RS06285 and EC950943_RS17525)
   MetaNetX MNXR69067

54. palmitoyl-1-acylglycerol-3-phosphate O-acyltransferase (ACOAAGPAT160), EC 2.3.1.51
   1-hexadecanoyl-sn-glycerol 3-phosphate + Palmitoyl-CoA (n-C16:0CoA) → CoA + 1,2-dihexadecanoyl-sn-glycerol 3-phosphate  (cytosol)
   Genes: WP_001412666.1 or WP_000965712.1 or EC950943_RS06465
   MetaNetX MNXR94332

55. CDP-diacylglycerol synthetase (n-C16:0) (DASYN160), EC 2.7.7.41
   CTP + H+ + 1,2-dihexadecanoyl-sn-glycerol 3-phosphate → CDP-1,2-dihexadecanoylglycerol + Diphosphate  (cytosol)
   Genes: EC950943_RS15175 or WP_000890958.1 or EC950943_RS23355 or WP_000922446.1
   MetaNetX MNXR82153

56. CDP-Diacylglycerol pyrophostatase (n-C16:0) (CDAPPA160), EC 3.6.1.26
   CDP-1,2-dihexadecanoylglycerol + H2O → CMP + 2 H+ + 1,2-dihexadecanoyl-sn-glycerol 3-phosphate  (cytosol)
   Genes: WP_000708998.1 or EC950943_RS01935
   MetaNetX MNXR81885

57. Phosphatidylglycerol synthase (n-C16:0) (PGSA160), EC 2.7.8.5
   CDP-1,2-dihexadecanoylglycerol + Glycerol 3-phosphate → CMP + H+ + Phosphatidylglycerophosphate (dihexadecanoyl, n-C16:0)  (cytosol)
   Genes: WP_001160187.1 or EC950943_RS12410 or EC950943_RS15180
   MetaNetX MNXR69695

58. phosphatidylglycerol phosphate phosphatase (n-C16:0) (PGPP160), EC 3.1.3.27
   H2O + Phosphatidylglycerophosphate (dihexadecanoyl, n-C16:0) → Phosphatidylglycerol (dihexadecanoyl, n-C16:0) + phosphate  (cytosol)
   Genes: (EC950943_RS21945 or WP_000154043.1) or (EC950943_RS15720 or WP_001256538.1)
   MetaNetX MNXR69683

59. Phosphatidylserine syntase (n-C16:0) (PSSA160), EC 2.7.8.8
   CDP-1,2-dihexadecanoylglycerol + L-serine → CMP + H+ + phosphatidylserine (dihexadecanoyl, n-C16:0)  (cytosol)
   Genes: EC950943_RS08605
   MetaNetX MNXR69815

60. Phosphatidylserine decarboxylase (n-C16:0) (PSD160), EC 4.1.1.65
   H+ + phosphatidylserine (dihexadecanoyl, n-C16:0) → CO2 + phosphatidylethanolamine (dihexadecanoyl, n-C16:0)  (cytosol)
   Genes: EC950943_RS00695
   MetaNetX MNXR69804

61. 1-hexadecanoyl-sn-glycerol 3-phosphate O-acyltransferase (n-C16:0) (AGPAT160), EC 2.3.1.51
   1-hexadecanoyl-sn-glycerol 3-phosphate + Palmitoyl-ACP (n-C16:0ACP) → acyl carrier protein + 1,2-dihexadecanoyl-sn-glycerol 3-phosphate  (cytosol)
   Genes: WP_001412666.1 or WP_000965712.1 or EC950943_RS06465
   MetaNetX MNXR81583

62. Lysophospholipase L1 (2-acylglycerophosphotidate, n-C16:0) (LPLIPAL1A160), EC 3.1.1.5
   1-hexadecanoyl-sn-glycerol 3-phosphate + H2O → Glycerol 3-phosphate + H+ + Hexadecanoate (n-C16:0)  (cytosol)
   Genes: WP_000487652.1 or EC950943_RS02375
   MetaNetX MNXR69334

63. glycerol-3-phosphate acyltransferase (C16:1) (G3PAT161), EC 2.3.1.15
   Glycerol 3-phosphate + cis-hexadec-9-enoyl-[acyl-carrier protein] (n-C16:1) → 1-hexadec-9-enoyl-sn-glycerol 3-phosphate + acyl carrier protein  (cytosol)
   Genes: (WP_001272796.1 or EC950943_RS01290) or (EC950943_RS06285 and EC950943_RS17525)
   MetaNetX MNXR82925

64. 1-hexadec-7-enoyl-sn-glycerol 3-phosphate O-acyltransferase (n-C16:1) (AGPAT161), EC 2.3.1.51
   1-hexadec-9-enoyl-sn-glycerol 3-phosphate + cis-hexadec-9-enoyl-[acyl-carrier protein] (n-C16:1) → acyl carrier protein + 1,2-dihexadec-9-enoyl-sn-glycerol 3-phosphate  (cytosol)
   Genes: WP_001412666.1 or WP_000965712.1 or EC950943_RS06465
   MetaNetX MNXR81585

65. CDP-diacylglycerol synthetase (n-C16:1) (DASYN161), EC 2.7.7.41
   CTP + H+ + 1,2-dihexadec-9-enoyl-sn-glycerol 3-phosphate → CDP-1,2-dihexadec-9-enoylglycerol + Diphosphate  (cytosol)
   Genes: WP_000890958.1 or EC950943_RS23355 or WP_000922446.1 or EC950943_RS15175
   MetaNetX MNXR68652

66. CDP-Diacylglycerol pyrophostatase (n-C16:1) (CDAPPA161), EC 3.6.1.26
   CDP-1,2-dihexadec-9-enoylglycerol + H2O → CMP + 2 H+ + 1,2-dihexadec-9-enoyl-sn-glycerol 3-phosphate  (cytosol)
   Genes: EC950943_RS01935 or WP_000708998.1
   MetaNetX MNXR68493

67. Phosphatidylglycerol synthase (n-C16:1) (PGSA161), EC 2.7.8.5
   CDP-1,2-dihexadec-9-enoylglycerol + Glycerol 3-phosphate → CMP + H+ + Phosphatidylglycerophosphate (dihexadec-9-enoyl, n-C16:1)  (cytosol)
   Genes: WP_001160187.1 or EC950943_RS12410 or EC950943_RS15180
   MetaNetX MNXR69697

68. phosphatidylglycerol phosphate phosphatase (n-C16:1) (PGPP161), EC 3.1.3.27
   H2O + Phosphatidylglycerophosphate (dihexadec-9-enoyl, n-C16:1) → Phosphatidylglycerol (dihexadec-9-enoyl, n-C16:1) + phosphate  (cytosol)
   Genes: (EC950943_RS21945 or WP_000154043.1) or (EC950943_RS15720 or WP_001256538.1)
   MetaNetX MNXR69685

69. Phosphatidylserine syntase (n-C16:1) (PSSA161), EC 2.7.8.8
   CDP-1,2-dihexadec-9-enoylglycerol + L-serine → CMP + H+ + phosphatidylserine (dihexadec-9-enoyl, n-C16:1)  (cytosol)
   Genes: EC950943_RS08605
   MetaNetX MNXR69816

70. Phosphatidylserine decarboxylase (n-C16:1) (PSD161), EC 4.1.1.65
   H+ + phosphatidylserine (dihexadec-9-enoyl, n-C16:1) → CO2 + phosphatidylethanolamine (dihexadec-9enoyl, n-C16:1)  (cytosol)
   Genes: EC950943_RS00695
   MetaNetX MNXR84036

71. Lysophospholipase L1 (2-acylglycerophosphotidate, n-C16:1) (LPLIPAL1A161), EC 3.1.1.5
   1-hexadec-9-enoyl-sn-glycerol 3-phosphate + H2O → Glycerol 3-phosphate + H+ + Hexadecenoate (n-C16:1)  (cytosol)
   Genes: WP_000487652.1 or EC950943_RS02375
   MetaNetX MNXR80380

72. glycerol-3-phosphate acyltransferase (C18:0) (G3PAT180), EC 2.3.1.15
   Glycerol 3-phosphate + Octadecanoyl-ACP (n-C18:0ACP) → 1-octadecanoyl-sn-glycerol 3-phosphate + acyl carrier protein  (cytosol)
   Genes: (WP_001272796.1 or EC950943_RS01290) or (EC950943_RS06285 and EC950943_RS17525)
   MetaNetX MNXR82926

73. stearoyl-1-acylglycerol-3-phosphate O-acyltransferase (ACOAAGPAT180), EC 2.3.1.51
   1-octadecanoyl-sn-glycerol 3-phosphate + Stearoyl-CoA (n-C18:0CoA) → CoA + 1,2-dioctadecanoyl-sn-glycerol 3-phosphate  (cytosol)
   Genes: EC950943_RS06465 or WP_000965712.1 or WP_001412666.1
   MetaNetX MNXR94334

74. CDP-diacylglycerol synthetase (n-C18:0) (DASYN180), EC 2.7.7.41
   CTP + H+ + 1,2-dioctadecanoyl-sn-glycerol 3-phosphate → CDP-1,2-dioctadecanoylglycerol + Diphosphate  (cytosol)
   Genes: EC950943_RS15175 or WP_000922446.1 or EC950943_RS23355 or WP_000890958.1
   MetaNetX MNXR82154

75. CDP-Diacylglycerol pyrophostatase (n-C18:0) (CDAPPA180), EC 3.6.1.26
   CDP-1,2-dioctadecanoylglycerol + H2O → CMP + 2 H+ + 1,2-dioctadecanoyl-sn-glycerol 3-phosphate  (cytosol)
   Genes: EC950943_RS01935 or WP_000708998.1
   MetaNetX MNXR81886

76. Phosphatidylglycerol synthase (n-C18:0) (PGSA180), EC 2.7.8.5
   CDP-1,2-dioctadecanoylglycerol + Glycerol 3-phosphate → CMP + H+ + Phosphatidylglycerophosphate (dioctadecanoyl, n-C18:0)  (cytosol)
   Genes: EC950943_RS15180 or WP_001160187.1 or EC950943_RS12410
   MetaNetX MNXR69698

77. phosphatidylglycerol phosphate phosphatase (n-C18:0) (PGPP180), EC 3.1.3.27
   H2O + Phosphatidylglycerophosphate (dioctadecanoyl, n-C18:0) → Phosphatidylglycerol (dioctadecanoyl, n-C18:0) + phosphate  (cytosol)
   Genes: (WP_000154043.1 or EC950943_RS21945) or (EC950943_RS15720 or WP_001256538.1)
   MetaNetX MNXR69686

78. Phosphatidylserine syntase (n-C18:0) (PSSA180), EC 2.7.8.8
   CDP-1,2-dioctadecanoylglycerol + L-serine → CMP + H+ + phosphatidylserine (dioctadecanoyl, n-C18:0)  (cytosol)
   Genes: EC950943_RS08605
   MetaNetX MNXR69817

79. Phosphatidylserine decarboxylase (n-C18:0) (PSD180), EC 4.1.1.65
   H+ + phosphatidylserine (dioctadecanoyl, n-C18:0) → CO2 + phosphatidylethanolamine (dioctadecanoyl, n-C18:0)  (cytosol)
   Genes: EC950943_RS00695
   MetaNetX MNXR69806

80. 1-octadecanoyl-sn-glycerol 3-phosphate O-acyltransferase (n-C18:0) (AGPAT180), EC 2.3.1.51
   1-octadecanoyl-sn-glycerol 3-phosphate + Octadecanoyl-ACP (n-C18:0ACP) → acyl carrier protein + 1,2-dioctadecanoyl-sn-glycerol 3-phosphate  (cytosol)
   Genes: EC950943_RS06465 or WP_001412666.1 or WP_000965712.1
   MetaNetX MNXR81586

81. Lysophospholipase L1 (2-acylglycerophosphotidate, n-C18:0) (LPLIPAL1A180), EC 3.1.1.5
   1-octadecanoyl-sn-glycerol 3-phosphate + H2O → Glycerol 3-phosphate + H+ + octadecanoate (n-C18:0)  (cytosol)
   Genes: EC950943_RS02375 or WP_000487652.1
   MetaNetX MNXR69336

82. glycerol-3-phosphate acyltransferase (C18:1) (G3PAT181), EC 2.3.1.15
   Glycerol 3-phosphate + cis-octadec-11-enoyl-[acyl-carrier protein] (n-C18:1) → 1-octadec-11-enoyl-sn-glycerol 3-phosphate + acyl carrier protein  (cytosol)
   Genes: (EC950943_RS01290 or WP_001272796.1) or (EC950943_RS06285 and EC950943_RS17525)
   MetaNetX MNXR82928

83. 1-octadec-7-enoyl-sn-glycerol 3-phosphate O-acyltransferase (n-C18:1) (AGPAT181), EC 2.3.1.51
   1-octadec-11-enoyl-sn-glycerol 3-phosphate + cis-octadec-11-enoyl-[acyl-carrier protein] (n-C18:1) → acyl carrier protein + 1,2-dioctadec-11-enoyl-sn-glycerol 3-phosphate  (cytosol)
   Genes: WP_000965712.1 or WP_001412666.1 or EC950943_RS06465
   MetaNetX MNXR81588

84. CDP-diacylglycerol synthetase (n-C18:1) (DASYN181), EC 2.7.7.41
   CTP + H+ + 1,2-dioctadec-11-enoyl-sn-glycerol 3-phosphate → CDP-1,2-dioctadec-11-enoylglycerol + Diphosphate  (cytosol)
   Genes: EC950943_RS15175 or EC950943_RS23355 or WP_000890958.1 or WP_000922446.1
   MetaNetX MNXR68654

85. CDP-Diacylglycerol pyrophostatase (n-C18:1) (CDAPPA181), EC 3.6.1.26
   CDP-1,2-dioctadec-11-enoylglycerol + H2O → CMP + 2 H+ + 1,2-dioctadec-11-enoyl-sn-glycerol 3-phosphate  (cytosol)
   Genes: WP_000708998.1 or EC950943_RS01935
   MetaNetX MNXR68495

86. Phosphatidylglycerol synthase (n-C18:1) (PGSA181), EC 2.7.8.5
   CDP-1,2-dioctadec-11-enoylglycerol + Glycerol 3-phosphate → CMP + H+ + Phosphatidylglycerophosphate (dioctadec-11-enoyl, n-C18:1)  (cytosol)
   Genes: WP_001160187.1 or EC950943_RS12410 or EC950943_RS15180
   MetaNetX MNXR69699

87. phosphatidylglycerol phosphate phosphatase (n-C18:1) (PGPP181), EC 3.1.3.27
   H2O + Phosphatidylglycerophosphate (dioctadec-11-enoyl, n-C18:1) → Phosphatidylglycerol (dioctadec-11-enoyl, n-C18:1) + phosphate  (cytosol)
   Genes: (WP_000154043.1 or EC950943_RS21945) or (EC950943_RS15720 or WP_001256538.1)
   MetaNetX MNXR69687

88. Phosphatidylserine syntase (n-C18:1) (PSSA181), EC 2.7.8.8
   CDP-1,2-dioctadec-11-enoylglycerol + L-serine → CMP + H+ + phosphatidylserine (dioctadec-11-enoyl, n-C18:1)  (cytosol)
   Genes: EC950943_RS08605
   MetaNetX MNXR69818

89. Phosphatidylserine decarboxylase (n-C18:1) (PSD181), EC 4.1.1.65
   H+ + phosphatidylserine (dioctadec-11-enoyl, n-C18:1) → CO2 + phosphatidylethanolamine (dioctadec-11-enoyl, n-C18:1)  (cytosol)
   Genes: EC950943_RS00695
   MetaNetX MNXR69807

90. Lysophospholipase L1 (2-acylglycerophosphotidate, n-C18:1) (LPLIPAL1A181), EC 3.1.1.5
   1-octadec-11-enoyl-sn-glycerol 3-phosphate + H2O → Glycerol 3-phosphate + H+ + octadecenoate (n-C18:1)  (cytosol)
   Genes: EC950943_RS02375 or WP_000487652.1
   MetaNetX MNXR69337

91. anteisopentadecanoyl-glycerol-3-phosphate O-acyltransferase (G3PATAI15), EC 2.3.1.15
   fa4coa,Anteiso-C15:0 CoA Anteisopentadecanoyl-CoA + Glycerol 3-phosphate + H+ → 1-anteisopentadecanoyl-sn-glycerol 3-phosphate (12-methyl-tetradecanoyl, anteiso-C15) + CoA  (cytosol)
   Genes: (EC950943_RS01290 or WP_001272796.1) or (EC950943_RS06285 and EC950943_RS17525)
   MetaNetX MNXR28666

92. anteisopentadecanoyl-1-acylglycerol-3-phosphate O-acyltransferase (ACOAAGPATAI15), EC 2.3.1.51
   1-anteisopentadecanoyl-sn-glycerol 3-phosphate (12-methyl-tetradecanoyl, anteiso-C15) + fa4coa,Anteiso-C15:0 CoA Anteisopentadecanoyl-CoA → CoA + H+ + 1,2-dianteisopentadecanoyl-sn-glycerol 3-phosphate (12-methyl-tetradecanoyl, anteiso-C15)  (cytosol)
   Genes: EC950943_RS06465 or WP_000965712.1 or WP_001412666.1
   MetaNetX MNXR28675

93. anteisopentadecanoyl-phosphatidate cytidylyltransferase (DASYNAI15), EC 2.7.7.41
   CTP + H+ + 1,2-dianteisopentadecanoyl-sn-glycerol 3-phosphate (12-methyl-tetradecanoyl, anteiso-C15) → CDP-1,2-dianteisopentadecanoylglycerol (12-methyl-tetradecanoyl, anteiso-C15) + Diphosphate  (cytosol)
   Genes: EC950943_RS23355 or WP_000890958.1 or WP_000922446.1 or EC950943_RS15175
   MetaNetX MNXR80505

94. anteisopentadecanoyl-CDPdiacylglycerolsn-glycerol-3-phosphate 3-phosphatidyltransferase (PGSAAI15), EC 2.7.8.5
   CDP-1,2-dianteisopentadecanoylglycerol (12-methyl-tetradecanoyl, anteiso-C15) + Glycerol 3-phosphate → CMP + H+ + Phosphatidylglycerophosphate (12-methyl-tetradecanoyl, anteiso-C15)  (cytosol)
   Genes: EC950943_RS15180 or EC950943_RS12410 or WP_001160187.1
   MetaNetX MNXR28720

95. anteisopentadecanoyl-Phosphatidylglycerophosphate phosphohydrolase (PGPPAI15), EC 3.1.3.27
   H2O + Phosphatidylglycerophosphate (12-methyl-tetradecanoyl, anteiso-C15) → Phosphatidylglycerol (12-methyl-tetradecanoyl, anteiso-C15) + phosphate  (cytosol)
   Genes: (WP_000154043.1 or EC950943_RS21945) or (EC950943_RS15720 or WP_001256538.1)
   MetaNetX MNXR28726

96. anteisopentadecanoyl-CDPdiacylglycerol-serine O-phosphatidyltransferase (PSSAAI15), EC 2.7.8.8
   CDP-1,2-dianteisopentadecanoylglycerol (12-methyl-tetradecanoyl, anteiso-C15) + L-serine → CMP + H+ + Phosphatidylserine (12-methyl-tetradecanoyl, anteiso-C15)  (cytosol)
   Genes: EC950943_RS08605
   MetaNetX MNXR28687

97. anteisopentadecanoyl-phosphatidylserine decarboxylase (PSDAI15), EC 4.1.1.65
   H+ + Phosphatidylserine (12-methyl-tetradecanoyl, anteiso-C15) → CO2 + Phosphatidylethanolamine (12-methyl-tetradecanoyl, anteiso-C15)  (cytosol)
   Genes: EC950943_RS00695
   MetaNetX MNXR28693

98. anteisoheptadecanoyl-glycerol-3-phosphate O-acyltransferase (G3PATAI17), EC 2.3.1.15
   fa12coa,Anteiso-C17:0 CoA Anteisoheptadecanoyl-CoA + Glycerol 3-phosphate → 1-anteisoheptadecanoyl-sn-glycerol 3-phosphate (14-methyl-hexadecanoyl, anteiso-C17) + CoA  (cytosol)
   Genes: (EC950943_RS01290 or WP_001272796.1) or (EC950943_RS17525 and EC950943_RS06285)
   MetaNetX MNXR28663

99. anteisoheptadecanoyl-1-acylglycerol-3-phosphate O-acyltransferase (ACOAAGPATAI17), EC 2.3.1.51
   1-anteisoheptadecanoyl-sn-glycerol 3-phosphate (14-methyl-hexadecanoyl, anteiso-C17) + fa12coa,Anteiso-C17:0 CoA Anteisoheptadecanoyl-CoA → CoA + 1,2-dianteisoheptadecanoyl-sn-glycerol 3-phosphate (14-methyl-hexadecanoyl, anteiso-C17)  (cytosol)
   Genes: WP_001412666.1 or WP_000965712.1 or EC950943_RS06465
   MetaNetX MNXR28671

100. anteisoheptadecanoyl-phosphatidate cytidylyltransferase (DASYNAI17), EC 2.7.7.41
   CTP + H+ + 1,2-dianteisoheptadecanoyl-sn-glycerol 3-phosphate (14-methyl-hexadecanoyl, anteiso-C17) → CDP-1,2-dianteisoheptadecanoylglycerol (14-methyl-hexadecanoyl, anteiso-C17) + Diphosphate  (cytosol)
   Genes: EC950943_RS15175 or WP_000922446.1 or WP_000890958.1 or EC950943_RS23355
   MetaNetX MNXR80502

101. anteisoheptadecanoyl-CDPdiacylglycerolsn-glycerol-3-phosphate 3-phosphatidyltransferase (PGSAAI17), EC 2.7.8.5
   CDP-1,2-dianteisoheptadecanoylglycerol (14-methyl-hexadecanoyl, anteiso-C17) + Glycerol 3-phosphate → CMP + H+ + Phosphatidylglycerophosphate (14-methyl-hexadecanoyl, anteiso-C17)  (cytosol)
   Genes: EC950943_RS15180 or EC950943_RS12410 or WP_001160187.1
   MetaNetX MNXR28717

102. anteisoheptadecanoyl-Phosphatidylglycerophosphate phosphohydrolase (PGPPAI17), EC 3.1.3.27
   H2O + Phosphatidylglycerophosphate (14-methyl-hexadecanoyl, anteiso-C17) → Phosphatidylglycerol (14-methyl-hexadecanoyl, anteiso-C17) + phosphate  (cytosol)
   Genes: (EC950943_RS21945 or WP_000154043.1) or (WP_001256538.1 or EC950943_RS15720)
   MetaNetX MNXR28723

103. anteisoheptadecanoyl-CDPdiacylglycerol-serine O-phosphatidyltransferase (PSSAAI17), EC 2.7.8.8
   CDP-1,2-dianteisoheptadecanoylglycerol (14-methyl-hexadecanoyl, anteiso-C17) + L-serine → CMP + H+ + Phosphatidylserine (14-methyl-hexadecanoyl, anteiso-C17)  (cytosol)
   Genes: EC950943_RS08605
   MetaNetX MNXR28684